One subsystem of AGORA 1.03 Barnesiella intestinihominis YIT 11860, a genome-scale metabolic model of Barnesiella intestinihominis YIT 11860: 13 reactions and 16 genes.

- Maltose + maltotriose → D-glucose + Maltotetraose in the cytosol. Amylomaltase (maltotriose) (EC 2.4.1.25), encoded by g.27473.CDS.1848.
- H2O + alpha-Methyl-D-glucoside ⇌ D-glucose + methanol in the cytosol. beta-glucosidase (methyl-alpha-D-glucoside), encoded by g.27473.CDS.978 or g.27473.CDS.2986 or g.27473.CDS.2807 or g.27473.CDS.495 or g.27473.CDS.692.
- H2O + beta-Methylglucoside ⇌ D-glucose + methanol in the cytosol. beta-glucosidase, encoded by g.27473.CDS.978 or g.27473.CDS.2986 or g.27473.CDS.2807 or g.27473.CDS.495 or g.27473.CDS.692.
- Maltose + Maltotetraose → D-glucose + maltopentaose in the cytosol. Amylomaltase (maltotetraose) (EC 2.4.1.25), encoded by g.27473.CDS.1848.
- Maltose + maltopentaose → D-glucose + Maltohexaose in the cytosol. Amylomaltase (maltopentaose) (EC 2.4.1.25), encoded by g.27473.CDS.1848.
- Maltose + Maltohexaose → D-glucose + maltoheptaose in the cytosol. Amylomaltase (maltohexaose) (EC 2.4.1.25), encoded by g.27473.CDS.1848.
- cellobiose + H2O → 2 D-glucose in the cytosol. 1,4-beta-D-Glucan glucohydrolase (EC 3.2.1.21, 3.2.1.74), encoded by g.27473.CDS.978 or g.27473.CDS.2986 or g.27473.CDS.2807 or g.27473.CDS.495 or g.27473.CDS.692.
- cellobiose + H2O ⇌ 2 beta D-glucose in the cytosol. 1,4-beta-D-Glucan glucohydrolase, reversible, encoded by (g.27473.CDS.978 or g.27473.CDS.2986 or g.27473.CDS.2807 or g.27473.CDS.495 or g.27473.CDS.692) or g.27473.CDS.794.
- Glycogen + H+ + phosphate ⇌ D-Glucose 1-phosphate + glycogen(n-1) in the cytosol. Glycogen phosphorylase, encoded by g.27473.CDS.1475.
- H2O + Maltose → 2 D-glucose in the cytosol. Alpha-Glucosidase (EC 3.2.1.20), encoded by (g.27473.CDS.2507 or g.27473.CDS.674 or g.27473.CDS.1019) or (g.27473.CDS.1143 or g.27473.CDS.389).
- Acetyl-CoA + Maltose ⇌ Acetyl-maltose + CoA in the cytosol. maltose O-acetyltransferase (EC 2.3.1.79), encoded by g.27473.CDS.2207 or g.27473.CDS.1060.
- D-Glucose 6-phosphate + UDPglucose → H+ + alpha,alpha-Trehalose 6-phosphate + UDP in the cytosol. alpha,alpha-trehalose-phosphate synthase (UDP-forming) (EC 2.4.1.15), encoded by g.27473.CDS.379.
- H2O + alpha,alpha-Trehalose 6-phosphate → phosphate + Trehalose in the cytosol. trehalose-phosphatase (EC 3.1.3.12), encoded by g.27473.CDS.379.

Subsystem: Starch and sucrose metabolism